One subsystem of recon (ImNotaGit/MTA), a genome-scale metabolic model of Homo sapiens: 11 reactions and 20 genes.

reaction | equation | compartment | EC | gene rule | PMID
aspartate 1-decarboxylase | L-Aspartate + H+ -> beta-Alanine + CO2 | cytosol | 4.1.1.11, 4.1.1.15 | (GAD1) or (GAD1) | -
Spermidine:(acceptor) oxidoreductase | H2O + O2 + Spermidine -> 1,3-Diaminopropane + 4-Aminobutanal + Hydrogen peroxide | cytosol | - | - | -
1,3-Diaminopropane:oxygen oxidoreductase (deaminating) | 1,3-Diaminopropane + H2O + O2 -> beta-Aminopropion aldehyde + Hydrogen peroxide + Ammonium | cytosol | - | (AOC3) or (AOC1) or (AOC2) or (AOC2) | -
beta-Aminopropion aldehyde:NAD+ oxidoreductase | beta-Aminopropion aldehyde + H2O + NAD+ -> beta-Alanine + 2 H+ + NADH | cytosol | - | (ALDH1A2) or (ALDH7A1) or (ALDH1A1) or (ALDH3A2) or (ALDH1A2) or (ALDH9A1) or (ALDH1A2) | -
Aminobutyraldehyde dehydrogenase | 4-Aminobutanal + H2O + NAD+ -> 4-Aminobutanoate + 2 H+ + NADH | cytosol | 1.2.1.-, 1.2.1.19, 1.2.1.3 | ALDH9A1 | -
Propenoyl-CoA hydrolase (x) | H2O + Propenoyl-CoA -> 3-Hydroxypropionyl-CoA | peroxisome | 4.2.1.116, 4.2.1.17 | EHHADH | -
Propenoyl-CoA hydrolase (m) | H2O + Propenoyl-CoA -> 3-Hydroxypropionyl-CoA | mitochondrion | 4.2.1.116, 4.2.1.17 | (ECHS1) or (HADHA) and (HADHB) or (AUH) | -
3-hydroxyisobutyryl-Coenzyme A hydrolase | 3-Hydroxypropionyl-CoA + H2O -> 3-Hydroxypropanoate + CoA + H+ | cytosol | 3.1.2.4 | (HIBCH) or (HIBCH) | -
Nalpha-(beta-alanyl)-L-histidine hydrolase IR | L-Carnosine + H2O -> beta-Alanine + L-Histidine | cytosol | - | CNDP1 | -
beta-Aminopropion aldehyde:NAD+ oxidoreductase (m) | beta-Aminopropion aldehyde + H2O + NAD+ -> beta-Alanine + 2 H+ + NADH | mitochondrion | - | (ALDH4A1) or (ALDH2) or (ALDH4A1) or (ALDH1B1) | -
3-Aminopropanoate:2-oxoglutarate aminotransferase (m) | 2-Oxoglutarate + beta-Alanine <-> L-Glutamate + Malonate semialdehyde | mitochondrion | 2.6.1.19, 2.6.1.55 | (ABAT) or (ABAT) | -

Subsystem: beta-Alanine metabolism